di-trans,poly-cis-undecaprenyl phosphate biosynthesis in Brevundimonas naejangsanensis
Subsystem of Brevundimonas-naejangsanensis (paromita98/RECONSTRUCTION-OF-GENOME-SCALE-METABOLIC-MODEL), a genome-scale metabolic model of Brevundimonas naejangsanensis. It holds 9 reactions and 2 genes.

- 7 Isopentenyldiphosphate + trans,trans,cis-Geranylgeranyl diphosphate -> 7 PPi + 7 H+ + Bactoprenyl diphosphate in the cytosol. (2E,6E)-farnesyl-diphosphate:isopentenyl-diphosphate cistransferase (adding 8 isopentenyl units) (EC 2.5.1.31), encoded by NZ_CP032707_1_2871580_2870897.
- H2O + Bactoprenyl diphosphate -> Phosphate + 2 H+ + Undecaprenylphosphate in the cytosol. Undecaprenyl-diphosphate phosphohydrolase (EC 3.6.1.27), encoded by NZ_CP032707_1_755761_754979.
- H+ + Isopentenyldiphosphate + trans,trans,cis-Geranylgeranyl diphosphate -> PPi + ditrans,dicis-Pentaprenyl diphosphate in the cytosol. trans,trans,cis-geranylgeranyl-diphosphate:isopentenyl-diphosphate (EC 2.5.1.31), encoded by NZ_CP032707_1_2871580_2870897.
- Isopentenyldiphosphate + ditrans,dicis-Pentaprenyl diphosphate -> PPi + H+ + ditrans,tricis-Hexaprenyl diphosphate in the cytosol. ditrans,dicis-pentaprenyl-diphosphate:isopentenyl-diphosphate (EC 2.5.1.31), encoded by NZ_CP032707_1_2871580_2870897.
- Isopentenyldiphosphate + ditrans,tricis-Hexaprenyl diphosphate -> PPi + H+ + ditrans,tetracis-Heptaprenyl diphosphate in the cytosol. ditrans,tricis-hexaprenyl-diphosphate:isopentenyl-diphosphate (EC 2.5.1.31), encoded by NZ_CP032707_1_2871580_2870897.
- Isopentenyldiphosphate + ditrans,tetracis-Heptaprenyl diphosphate -> PPi + H+ + ditrans,pentacis-Octaprenyl diphosphate in the cytosol. ditrans,tetracis-heptaprenyl-diphosphate:isopentenyl-diphosphate (EC 2.5.1.31), encoded by NZ_CP032707_1_2871580_2870897.
- Isopentenyldiphosphate + ditrans,pentacis-Octaprenyl diphosphate -> PPi + H+ + ditrans,hexacis-Nonaprenyl diphosphate in the cytosol. ditrans,pentacis-octaprenyl-diphosphate:isopentenyl-diphosphate (EC 2.5.1.31), encoded by NZ_CP032707_1_2871580_2870897.
- Isopentenyldiphosphate + ditrans,hexacis-Nonaprenyl diphosphate -> PPi + 3 H+ + all trans Decaprenyl diphosphate in the cytosol. ditrans,hexacis-nonaprenyl-diphosphate:isopentenyl-diphosphate (EC 2.5.1.31), encoded by NZ_CP032707_1_2871580_2870897.
- Isopentenyldiphosphate + all trans Decaprenyl diphosphate -> PPi + H+ + Bactoprenyl diphosphate in the cytosol. Di-trans-poly-cis-decaprenylcistransferase (EC 2.5.1.31), encoded by NZ_CP032707_1_2871580_2870897.

Genes: NZ_CP032707_1_755761_754979, NZ_CP032707_1_2871580_2870897